# Cardiolipin Biosynthesis CL(a-13:0/i-13:0/18:2(9Z,11Z)/i-19:0) (SMP0045592, PW046498)

Organism: Homo sapiens
Category: Disease

## Description
Cardiolipin (CL) is an important component of the inner mitochondrial membrane where it constitutes about 20% of the total lipid composition. It is essential for the optimal function of numerous enzymes that are involved in mitochondrial energy metabolism. (Wikipedia) Cardiolipin biosynthesis occurs mainly in the mitochondria, but there also exists an alternative synthesis route for CDP-diacylglycerol that takes place in the endoplasmic reticulum. This second route may supplement this pathway. All membrane-localized enzymes are coloured dark green in the image. First, dihydroxyacetone phosphate (or glycerone phosphate) from glycolysis is used by the cytosolic enzyme glycerol-3-phosphate dehydrogenase [NAD(+)] to synthesize sn-glycerol 3-phosphate. Second, the mitochondrial outer membrane enzyme glycerol-3-phosphate acyltransferase esterifies an acyl-group to the sn-1 position of sn-glycerol 3-phosphate to form 1-acyl-sn-glycerol 3-phosphate (lysophosphatidic acid or LPA). Third, the enzyme 1-acyl-sn-glycerol-3-phosphate acyltransferase converts LPA into phosphatidic acid (PA or 1,2-diacyl-sn-glycerol 3-phosphate) by esterifying an acyl-group to the sn-2 position of the glycerol backbone. PA is then transferred to the inner mitochondrial membrane to continue cardiolipin synthesis. Fourth, magnesium-dependent phosphatidate cytidylyltransferase catalyzes the conversion of PA into CDP-diacylglycerol. Fifth, CDP-diacylglycerol--glycerol-3-phosphate 3-phosphatidyltransferase synthesizes phosphatidylglycerophosphate (PGP). Sixth, phosphatidylglycerophosphatase and protein-tyrosine phosphatase dephosphorylates PGP to form phosphatidylglycerol (PG). Last, cardiolipin synthase catalyzes the synthesis of cardiolipin by transferring a phosphatidyl group from a second CDP-diacylglycerol to PG. It requires a divalent metal cation cofactor. Newly synthesized cardiolipins undergo remodeling, a process carried out by the enzyme tafazzin. A mutated tafazzin gene disrupts this post-synthetic remodeling and causes Barth syndrome (BTHS), an X-linked human disease (PMID: 16973164). BTHS patients seem to lack acyl specificity and consequently, many potential cardiolipin species can exist (PMID: 16226238).

## Reactions and transport
1. NADH + Dihydroxyacetone phosphate + Hydrogen Ion => NAD + Glycerol 3-phosphate; catalysed by Glycerol-3-phosphate dehydrogenase [NAD(+)], cytoplasmic (GPD1)
2. Anteisotridecanoyl-CoA + Glycerol 3-phosphate => Coenzyme A + LPA(a-13:0/0:0); catalysed by Glycerol-3-phosphate acyltransferase 1, mitochondrial (GPAM)
3. LPA(a-13:0/0:0) + Isotridecanoyl-CoA => Coenzyme A + PA(a-13:0/i-13:0); catalysed by 1-acyl-sn-glycerol-3-phosphate acyltransferase epsilon (AGPAT5)
4. Cytidine triphosphate + PA(a-13:0/i-13:0) => CDP-DG(a-13:0/i-13:0) + Pyrophosphate; catalysed by Phosphatidate cytidylyltransferase 2 (CDS2); EC 2.7.7.41
5. CDP-DG(a-13:0/i-13:0) + Glycerol 3-phosphate => Cytidine monophosphate + PGP(a-13:0/i-13:0); catalysed by CDP-diacylglycerol--glycerol-3-phosphate 3-phosphatidyltransferase, mitochondrial (PGS1); EC 2.7.8.5
6. PGP(a-13:0/i-13:0) + Water => PG(a-13:0/i-13:0) + Phosphate; catalysed by Phosphatidylglycerophosphatase and protein-tyrosine phosphatase 1 (PTPMT1)
7. PG(a-13:0/i-13:0) + CDP-DG(18:2(9Z,11Z)/i-19:0) => CL(a-13:0/i-13:0/18:2(9Z,11Z)/i-19:0) + Cytidine monophosphate; catalysed by Cardiolipin synthase (CRLS1)

## Linked pathways
Glycolysis via Dihydroxyacetone phosphate

## Proteins
Phosphatidate cytidylyltransferase 2 (CDS2, O95674); Cardiolipin synthase (CRLS1, Q9UJA2); CDP-diacylglycerol--glycerol-3-phosphate 3-phosphatidyltransferase, mitochondrial (PGS1, Q32NB8); Glycerol-3-phosphate acyltransferase 1, mitochondrial (GPAM, Q9HCL2); Glycerol-3-phosphate dehydrogenase [NAD(+)], cytoplasmic (GPD1, P21695); Phosphatidylglycerophosphatase and protein-tyrosine phosphatase 1 (PTPMT1, Q8WUK0); 1-acyl-sn-glycerol-3-phosphate acyltransferase epsilon (AGPAT5, Q9NUQ2)

## Metabolites
Anteisotridecanoyl-CoA; CDP-DG(18:2(9Z,11Z)/i-19:0); CDP-DG(a-13:0/i-13:0); CL(a-13:0/i-13:0/18:2(9Z,11Z)/i-19:0); Coenzyme A; Cytidine monophosphate; Cytidine triphosphate; Dihydroxyacetone phosphate; Glycerol 3-phosphate; Hydrogen Ion; Isotridecanoyl-CoA; LPA(a-13:0/0:0); NAD; NADH; PA(a-13:0/i-13:0); PG(a-13:0/i-13:0); PGP(a-13:0/i-13:0); Phosphate; Pyrophosphate; Water

## References
PMID 16678169, PMID 21173190, PMID 22409430, PMID 18238778, PMID 16460752, PMID 24549054, PMID 7772607, PMID 14702039, PMID 17974005